One subsystem of S83_minglc_871_04-11-2021 (andreas-wagner-uzh/community-assembly-2022), a genome-scale metabolic model of an organism or community that the file does not name: 3 reactions.
The model file names no subsystems; reactions are grouped by the subsystem or pathway that their identifiers have in BiGG, VMH, KEGG or MetaCyc, so a group may be only a fragment of its pathway.

- NADPH + O2 + H+ + (Z)-4-Hydroxyphenylacetaldehyde-oxime → 2 H2O + NADP + (S)-4-Hydroxymandelonitrile in the cytosol. 4-hydroxyphenylacetaldehyde oxime, NADPH2:oxygen oxidoreductase, no gene assigned.
- NH3 + H+ + HCN + 4-Oxobutanoate ⇌ H2O + 4-Amino-4-cyanobutanoic acid in the cytosol. rxn01206, no gene assigned.
- NADPH + O2 + H+ + N-Hydroxy-L-tyrosine → H2O + NADP + N,N-Dihydroxy-L-tyrosine in the cytosol. L-tyrosine,NADPH:oxygen oxidoreductase (N-hydroxylating), no gene assigned.

Subsystem: Cyanoamino acid metabolism